Pathway: Ribosome biogenesis in eukaryotes - Francisella tularensis subsp. holarctica F92
KEGG pathway fts03008
Organism: Francisella tularensis subsp. holarctica F92 (Prokaryotes > Bacteria > other Gammaproteobacteria > Francisella)
Genes are placed on KEGG's reference pathway by orthology. The organism may not use every step.
Only part of this genome's gene assignments is listed here.
Class: Genetic Information Processing > Translation

## Genes
- rnc (F92_03020): ribonuclease III [K03685; EC 3.1.26.3]
- F92_01020: oligoribonuclease [K13288; EC 3.1.-.-]
